iGC535 (cristalzucsd/Nitrosomonaseuropaea): Transport
Organism: an organism or community that the file does not name
26 reactions and 17 genes.
The model file names no subsystems; reactions are grouped by the subsystem or pathway that their identifiers have in BiGG, VMH, KEGG or MetaCyc, so a group may be only a fragment of its pathway.

reaction | equation | compartment | EC | gene rule | PMID
rxn14010 | 2 H+ [cytosol] + Ammonium [periplasm] + O2 [periplasm] + Ubiquinol-8 [cytosol] => H2O [periplasm] + 3 H+ [periplasm] + Hydroxylamine [periplasm] + Ubiquinone-8 [cytosol] | several | - | ALW85_RS04935 and ALW85_RS04940 and ALW85_RS04945 and ALW85_RS07390 and ALW85_RS10745 and ALW85_RS10750 and ALW85_RS10755 | -
Hidroxilamine oxidase | 4 cytochrome c554 [periplasm] + H2O [periplasm] + Hydroxylamine [periplasm] => 4 cytochrome c554 [cytosol] + 5 H+ [periplasm] + nitrite [periplasm] | several | - | ALW85_RS05030 and ALW85_RS10645 and ALW85_RS12195 | -
Cytochrome exchange | Membrane Cytochrome c522 oxidized [cytosol] + cytochrome c554 [cytosol] => Membrane Cytochrome c522 reduced [cytosol] + cytochrome c554 [periplasm] | several | - | - | -
Ubiquinol Synthase | 2 Membrane Cytochrome c522 reduced [cytosol] + 2 H+ [periplasm] + Ubiquinone-8 [cytosol] => 2 Membrane Cytochrome c522 oxidized [cytosol] + Ubiquinol-8 [cytosol] | several | - | ALW85_RS03560 | -
hydroxylamine:ubiquinone oxidoreductase | cytochrome c554 [periplasm] + H2O [periplasm] + Nitric oxide [periplasm] => cytochrome c554 [cytosol] + 2 H+ [periplasm] + nitrite [periplasm] | several | 1.7.3.4 | ALW85_RS05030 and ALW85_RS05790 and ALW85_RS10645 and ALW85_RS12195 | -
Hydroxylamine transport (diffusion) | Hydroxylamine [cytosol] <=> Hydroxylamine [periplasm] | several | - | - | -
Hydroxylamine transport via diffusion (extracellular to periplasm) | Hydroxylamine [extracellular space] <=> Hydroxylamine [periplasm] | several | - | - | -
Uaagmda transport (periplasm) | Undecaprenyl-diphospho-N-acetylmuramoyl-(N-acetylglucosamine)-L-ala-D-glu-meso-2,6-diaminopimeloyl-D-ala-D-ala [extracellular space] <=> Undecaprenyl-diphospho-N-acetylmuramoyl-(N-acetylglucosamine)-L-ala-D-glu-meso-2,6-diaminopimeloyl-D-ala-D-ala [periplasm] | several | - | - | -
Uaagmda transport (periplasm) | Undecaprenyl-diphospho-N-acetylmuramoyl-(N-acetylglucosamine)-L-ala-D-glu-meso-2,6-diaminopimeloyl-D-ala-D-ala [periplasm] <=> Undecaprenyl-diphospho-N-acetylmuramoyl-(N-acetylglucosamine)-L-ala-D-glu-meso-2,6-diaminopimeloyl-D-ala-D-ala [cytosol] | several | - | - | -
Methane oxidation | Methane [periplasm] + O2 [periplasm] + Ubiquinol-8 [cytosol] => H2O [periplasm] + Methanol [periplasm] + Ubiquinone-8 [cytosol] | several | - | ALW85_RS04935 and ALW85_RS04940 and ALW85_RS04945 and ALW85_RS10745 and ALW85_RS10750 and ALW85_RS10755 | -
Benzene transport via diffusion extracellular to periplasm | Benzene [extracellular space] <=> Benzene [periplasm] | several | - | - | -
Benzene oxidation | Benzene [periplasm] + O2 [periplasm] + Ubiquinol-8 [cytosol] => H2O [periplasm] + Phenol [periplasm] + Ubiquinone-8 [cytosol] | several | - | ALW85_RS04935 and ALW85_RS04940 and ALW85_RS04945 and ALW85_RS10745 and ALW85_RS10750 and ALW85_RS10755 | -
Phenol oxidation | O2 [periplasm] + Phenol [periplasm] + Ubiquinol-8 [cytosol] => H2O [periplasm] + Hydroquinone [periplasm] + Ubiquinone-8 [cytosol] | several | - | ALW85_RS04935 and ALW85_RS04940 and ALW85_RS04945 and ALW85_RS10745 and ALW85_RS10750 and ALW85_RS10755 | -
Hydroquinone transport via diffusion (extra-organism to periplasm) | Hydroquinone [periplasm] <=> Hydroquinone [extracellular space] | several | - | - | -
Toluene monooxygenase | O2 [periplasm] + Ubiquinol-8 [cytosol] + Toluene [periplasm] => Benzyl alcohol [periplasm] + H2O [periplasm] + Ubiquinone-8 [cytosol] | several | - | - | -
Benzyl alcohol dehydrogenase amo | Benzyl alcohol [periplasm] + O2 [periplasm] + Ubiquinol-8 [cytosol] => Benzaldehyde [periplasm] + 2 H2O [periplasm] + Ubiquinone-8 [cytosol] | several | - | ALW85_RS04935 and ALW85_RS04940 and ALW85_RS04945 and ALW85_RS10745 and ALW85_RS10750 and ALW85_RS10755 | -
Chlorobenzene transport via diffusion (extracellular to periplasm) | Chlorobenzene [extracellular space] <=> Chlorobenzene [periplasm] | several | - | - | -
Chlorobenzene oxidation | Chlorobenzene [periplasm] + O2 [periplasm] + Ubiquinol-8 [cytosol] => 4-Chlorophenol [periplasm] + H2O [periplasm] + Ubiquinone-8 [cytosol] | several | - | ALW85_RS10745 and ALW85_RS10750 and ALW85_RS10755 and ALW85_RS04940 and ALW85_RS04945 and ALW85_RS07390 and ALW85_RS04935 | -
Chlorophenol transport via diffusion (extracellular to periplasm) | 4-Chlorophenol [extracellular space] <=> 4-Chlorophenol [periplasm] | several | - | - | -
Naphthalene transport via diffusion (extracellular to periplasm) | Naphthalene [extracellular space] <=> Naphthalene [periplasm] | several | - | - | -
Naphthalene oxidation | Naphthalene [periplasm] + O2 [periplasm] + Ubiquinol-8 [cytosol] => 2-Naphthol [periplasm] + H2O [periplasm] + Ubiquinone-8 [cytosol] | several | - | ALW85_RS10745 and ALW85_RS10750 and ALW85_RS10755 and ALW85_RS04940 and ALW85_RS04945 and ALW85_RS07390 and ALW85_RS04935 | -
2-Naphthol transport via diffusion (extracellular to periplasm) | 2-Naphtol [extracellular space] <=> 2-Naphthol [periplasm] | several | - | - | -
Naphthalene oxidation | Naphthalene [periplasm] + O2 [periplasm] + Ubiquinol-8 [cytosol] => 1-Naphthol [periplasm] + H2O [periplasm] + Ubiquinone-8 [cytosol] | several | - | ALW85_RS10745 and ALW85_RS10750 and ALW85_RS10755 and ALW85_RS04940 and ALW85_RS04945 and ALW85_RS07390 and ALW85_RS04935 | -
1-Naphthol transport via diffusion (extracellular to periplasm) | 1-Naphtol [extracellular space] <=> 1-Naphthol [periplasm] | several | - | - | -
Cytochrome c552 oxidase | 2 Cytochrome c552 reduced [periplasm] + 4 H+ [cytosol] + 0.5 O2 [cytosol] => 2 Cytochrome c552 oxidized [periplasm] + H2O [cytosol] + 2 H+ [periplasm] | several | - | ALW85_RS05280 or (ALW85_RS05295 and ALW85_RS05300) | -
CytCbc1 reductase using ubiquinol-8 | 2 Cytochrome c552 oxidized [periplasm] + Ubiquinol-8 [cytosol] => 2 Cytochrome c552 reduced [periplasm] + 2 H+ [periplasm] + Ubiquinone-8 [cytosol] | several | - | ALW85_RS04225 and ALW85_RS04230 | -

Genes: ALW85_RS04935, ALW85_RS04940, ALW85_RS04945, ALW85_RS07390, ALW85_RS10745, ALW85_RS10750, ALW85_RS10755, ALW85_RS05030, ALW85_RS10645, ALW85_RS12195, ALW85_RS05790, ALW85_RS05280, ALW85_RS05295, ALW85_RS05300, ALW85_RS04225, ALW85_RS04230, ALW85_RS03560